Tetrahydrobiopterin metabolism in Salmonella enterica subsp enterica serovar Typhimurium str STm10
Subsystem of AGORA2 Salmonella enterica subsp enterica serovar Typhimurium str STm10, a genome-scale metabolic model of Salmonella enterica subsp enterica serovar Typhimurium str STm10, version 2.01. It holds 3 reactions and 2 genes.

reaction | equation | compartment | EC | gene rule | PMID
6, 7-Dihydropteridine Reductase | 6,7-dihydrobiopterin + H+ + NADH => NAD+ + 5,6,7,8-tetrahydrobiopterin | cytosol | 1.5.1.34 | B578_RS37865 | -
GTP Cyclohydrolase I | GTP + H2O => 7,8-dihydroneopterin 3-triphosphate(4-) + Formate + H+ | cytosol | 3.5.4.16 | 1218150.3.2268_1.peg | -
NADPH:6, 7-Dihydropteridine Oxidoreductase Ec:1.5.1.34 | 6,7-dihydrobiopterin + H+ + NADPH => NADP+ + 5,6,7,8-tetrahydrobiopterin | cytosol | - | B578_RS37865 | -